762966.3 (emmamglass/ProbioticsAndWomensHealth): Glycerolipid metabolism
Organism: Parasutterella excrementihominis YIT 11859
7 reactions and 9 genes.
The model file names no subsystems; reactions are grouped by the subsystem or pathway that their identifiers have in BiGG, VMH, KEGG or MetaCyc, so a group may be only a fragment of its pathway.
Gene identifiers with a prefix, such as scu:SCE1572_50720, appear to be sequence matches in KEGG and can belong to other species.

1. Triacylglycerol acylhydrolase, EC 3.1.1.3
   Triglyceride + H2O ⇌ 1,2-Diacyl-sn-glycerol + Fatty acid + H+  (cytosol)
   Genes: scu:SCE1572_50720

2. Phosphatidylglycerol:Membrane-Derived-Oligosaccharide-D-Glucose Glycerophosphotransferase, EC 2.7.8.20
   Diglucosyl-diacylglycerol + Phosphatidylglycerol ⇌ Glycerophosphoglycoglycerolipid + 1,2-Diacyl-sn-glycerol  (cytosol)
   Genes: zga:ZOBELLIA_4155 or merd:EB233_23645

3. UDPglucose:1,2-diacylglycerol 3-D-glucosyltransferase, EC 2.4.1.157, 2.4.1.336
   UDP-glucose + 1,2-Diacyl-sn-glycerol ⇌ Glcbeta1->3acyl2Gro + UDP  (cytosol)
   Genes: mpz:Marpi_0366 or syr:SynRCC307_0062

4. Diacylglycerol Acylhydrolase, EC 3.1.1.3, 3.1.1.79
   H2O + 1,2-Diacyl-sn-glycerol ⇌ Carboxylic acid + Glyceride + H+  (cytosol)
   Genes: scu:SCE1572_50720

5. ATP:1,2-diacylglycerol 3-phosphotransferase, EC 2.7.1.107
   ATP + 1,2-Diacyl-sn-glycerol ⇌ ADP + H+ + 1,2-diacyl-sn-glycerol 3-phosphate  (cytosol)
   Genes: rbs:RHODOSMS8_01807 or bbay:A4V04_00985

6. ATP:glycerol 3-phosphotransferase, EC 2.7.1.30
   Glycerol + ATP ⇌ ADP + H+ + Glycerol-3-phosphate  (cytosol)
   Genes: sutt:SUTMEG_03560

7. D-Glyceraldehyde:Nad+ Oxidoreductase, EC 1.2.1.3
   H2O + NAD + D-Glyceraldehyde → NADH + 2 H+ + Glycerate  (cytosol)
   Genes: sld:T261_0279

Genes: mpz:Marpi_0366, syr:SynRCC307_0062, scu:SCE1572_50720, zga:ZOBELLIA_4155, merd:EB233_23645, sutt:SUTMEG_03560, rbs:RHODOSMS8_01807, bbay:A4V04_00985, sld:T261_0279